Thiamine metabolism in Escherichia coli KTE214
Subsystem of AGORA2 Escherichia coli KTE214, a genome-scale metabolic model of Escherichia coli KTE214, version 2.01. It holds 15 reactions and 23 genes.

1. 4-amino-5-hydroxymethyl-2-methylpyrimidine synthetase
   5-amino-1-(5-phospho-D-ribosyl)imidazole + H2O -> 4-Amino-5-hydroxymethyl-2-methylpyrimidine + glycolaldehyde + 0.5 O2 + phosphate  (cytosol)
   Genes: A173_RS22640
   MetaNetX MNXR80464

2. hydroxymethylpyrimidine kinase (ATP), EC 2.7.1.49
   4-Amino-5-hydroxymethyl-2-methylpyrimidine + ATP -> 4-Amino-2-methyl-5-phosphomethylpyrimidine + ADP + H+  (cytosol)
   Genes: A173_RS08415
   MetaNetX MNXR2985

3. phosphomethylpyrimidine kinase, EC 2.7.4.7
   4-Amino-2-methyl-5-phosphomethylpyrimidine + ATP -> 2-Methyl-4-amino-5-hydroxymethylpyrimidine diphosphate + ADP  (cytosol)
   Genes: 1181760.3.3480_18.peg
   MetaNetX MNXR69768

4. thiamine-phosphate diphosphorylase, EC 2.5.1.3
   2-Methyl-4-amino-5-hydroxymethylpyrimidine diphosphate + 4-Methyl-5-(2-phosphoethyl)-thiazole + H+ -> Diphosphate + Thiamin monophosphate  (cytosol)
   Genes: A173_RS22645
   MetaNetX MNXR55960

5. Thiamin Phosphatase, EC 3.1.3.1, 3.1.3.100, 3.1.3.2
   H2O + Thiamin monophosphate -> phosphate + Thiamin  (cytosol)
   Genes: WP_001298457.1
   KEGG R02135; MetaNetX MNXR104823

6. thiamine kinase, EC 2.7.1.89
   ATP + Thiamin -> ADP + H+ + Thiamin monophosphate  (cytosol)
   Genes: WP_001116601.1 or A173_RS14260

7. thiamine-phosphate kinase, EC 2.7.4.16
   ATP + Thiamin monophosphate -> ADP + Thiamine diphosphate  (cytosol)
   Genes: A173_RS17730 or WP_000742109.1

8. Thiamine-phosphate diphosphorylase
   2-Methyl-4-amino-5-hydroxymethylpyrimidine diphosphate + 4-Methyl-5-[2-(phosphonooxy)ethyl]-1,3-thiazole-2-carboxylate + 2 H+ <-> CO2 + Diphosphate + Thiamin monophosphate  (cytosol)
   Genes: 1181760.3.414_5.peg

9. thiaminase, EC 3.5.99.2
   H2O + Thiamin -> 4-Amino-5-hydroxymethyl-2-methylpyrimidine + 4-Methyl-5-(2-hydroxyethyl)-thiazole + H+  (cytosol)
   Genes: A173_RS16695 or WP_001237080.1 or WP_000766877.1
   MetaNetX MNXR5106

10. hydroxyethylthiazole kinase, EC 2.7.1.50
   4-Methyl-5-(2-hydroxyethyl)-thiazole + ATP -> 4-Methyl-5-(2-phosphoethyl)-thiazole + ADP + H+  (cytosol)
   Genes: A173_RS08410 or WP_001195613.1
   MetaNetX MNXR2946

11. 4-amino-2-methyl-5-phosphomethylpyrimidine synthetase
   5-amino-1-(5-phospho-D-ribosyl)imidazole + H2O + NAD+ -> 4-Amino-2-methyl-5-phosphomethylpyrimidine + 2 Formate + 3 H+ + NADH  (cytosol)
   MetaNetX MNXR68362

12. 4-amino-2-methyl-5-phosphomethylpyrimidine synthetase
   5-amino-1-(5-phospho-D-ribosyl)imidazole + S-Adenosyl-L-methionine -> 4-Amino-2-methyl-5-phosphomethylpyrimidine + carbon monoxide + 5-Deoxyadenosine + Formate + 2 H+ + L-methionine  (cytosol)
   Genes: 1181760.3.415_16.peg

13. tRNA uracil 4-sulfurtransferase
   Adenylyl-[ThiS protein] + S-sulfanylcysteine-[IscS protein] + NADPH <-> AMP + HS-[IscS protein] + NADP+ + Thiocarboxy-[ThiS protein]  (cytosol)
   Genes: 1181760.3.1502_15.peg

14. Thiazole synthase
   1-deoxy-D-xylulose 5-phosphate + Iminoglycine + Thiocarboxy-[ThiS protein] <-> 2-[(2R,5Z)-2-Carboxy-4-methylthiazol-5(2H)-ylidene]ethyl phosphate + 2 H2O + H+ + [ThiS protein]  (cytosol)
   Genes: 1181760.3.411.peg

15. thiazole phosphate synthesis
   ATP + L-cysteine + 1-deoxy-D-xylulose 5-phosphate + L-tyrosine -> 4-Hydroxy-benzyl alcohol + 4-Methyl-5-(2-phosphoethyl)-thiazole + L-alanine + AMP + CO2 + H2O + H+ + Diphosphate  (cytosol)
   Genes: unknown gene and (WP_001166248.1 or A173_RS22655) and WP_000144571.1 and unknown gene and A173_RS22650 and A173_RS22660
   MetaNetX MNXR69971

Genes: A173_RS22640, 1181760.3.415_16.peg, 1181760.3.411.peg, A173_RS08410, WP_001195613.1, A173_RS08415, 1181760.3.3480_18.peg, 1181760.3.1502_15.peg, WP_001298457.1, WP_001166248.1, A173_RS22655, WP_000144571.1, A173_RS22650, A173_RS22660, WP_001116601.1, A173_RS14260, A173_RS16695, WP_001237080.1, WP_000766877.1, A173_RS17730, WP_000742109.1, A173_RS22645, 1181760.3.414_5.peg